Pathway: Cysteine and methionine metabolism - Brucella canis RM6/66
KEGG pathway bcar00270
Organism: Brucella canis RM6/66 (Prokaryotes > Bacteria > Alphaproteobacteria > Brucella)
Derived from the reference map by orthology, which does not show that the pathway is active here.
Class: Metabolism > Amino acid metabolism

Cysteine and methionine are sulfur-containing amino acids. Cysteine is synthesized from serine through different pathways in different organism groups. In bacteria and plants, cysteine is converted from serine (via acetylserine) by transfer of hydrogen sulfide. In animals, methionine-derived homocysteine is used as sulfur source and its condensation product with serine (cystathionine) is converted to cysteine. Cysteine is metabolized to pyruvate in multiple routes. Methionine is an essential amino acid, which animals cannot synthesize. In bacteria and plants, methionine is synthesized from aspartate. S-Adenosylmethionine (SAM), synthesized from methionine and ATP, is a methyl group donor in many important transfer reactions including DNA methylation for regulation of gene expression. SAM may also be used to regenerate methionine in the methionine salvage pathway.

## Cysteine biosynthesis, serine => cysteine (module M00021, complete in this genome)
(1) L-Serine <=> O-Acetyl-L-serine. L-Serine + Acetyl-CoA <=> O-Acetyl-L-serine + CoA (R00586, EC 2.3.1.30). Catalysed by serine O-acetyltransferase: cysE (DK60_1304).
(2) O-Acetyl-L-serine + Hydrogen sulfide => L-Cysteine. O-Acetyl-L-serine + Hydrogen sulfide <=> L-Cysteine + Acetate (R00897, EC 2.5.1.47). Catalysed by cysteine synthase: cysK (DK60_1945), DK60_1105.

## Methionine biosynthesis, aspartate => homoserine => methionine (module M00017, partly present)
(1) L-Aspartate => 4-Phospho-L-aspartate. ATP + L-Aspartate <=> ADP + 4-Phospho-L-aspartate (R00480, EC 2.7.2.4). Catalysed by aspartate kinase: DK60_1861.
(2) 4-Phospho-L-aspartate => L-Aspartate 4-semialdehyde. L-Aspartate 4-semialdehyde + Orthophosphate + NADP+ <=> 4-Phospho-L-aspartate + NADPH + H+ (R02291, EC 1.2.1.11). Catalysed by aspartate-semialdehyde dehydrogenase: asd (DK60_2577).
(3) L-Aspartate 4-semialdehyde <=> L-Homoserine. L-Homoserine + NAD+ <=> L-Aspartate 4-semialdehyde + NADH + H+ (R01773, EC 1.1.1.3). Catalysed by homoserine dehydrogenase: DK60_1313. Alternatively: L-Homoserine + NADP+ <=> L-Aspartate 4-semialdehyde + NADPH + H+ (R01775, EC 1.1.1.3). Catalysed by homoserine dehydrogenase: DK60_1313.
(4) L-Homoserine <=> O-Succinyl-L-homoserine. Succinyl-CoA + L-Homoserine <=> CoA + O-Succinyl-L-homoserine (R01777, EC 2.3.1.46). Catalysed by homoserine O-succinyltransferase/O-acetyltransferase: metA (DK60_2208).
(5) O-Succinyl-L-homoserine => L-Cystathionine. Reaction R03260. No gene is listed for this step.
(6) From the product of step 3: L-Homoserine => O-Phospho-L-homoserine. Reaction R01771. No gene is listed for this step.
(7) O-Phospho-L-homoserine => L-Cystathionine. Reaction R13363. No gene is listed for this step.
(8) L-Cystathionine => L-Homocysteine. L-Cystathionine + H2O <=> L-Homocysteine + Ammonia + Pyruvate (R01286, EC 4.4.1.13). Catalysed by cysteine-S-conjugate beta-lyase: metC (DK60_807).
(9) L-Homocysteine => L-Methionine. 5-Methyltetrahydrofolate + L-Homocysteine <=> Tetrahydrofolate + L-Methionine (R00946, EC 2.1.1.13). Catalysed by 5-methyltetrahydrofolate--homocysteine methyltransferase: metH (DK60_290).

## Methionine degradation (module M00035, partly present)
(1) L-Methionine => S-Adenosyl-L-methionine. Orthophosphate + Diphosphate + S-Adenosyl-L-methionine <=> ATP + L-Methionine + H2O (R00177, EC 2.5.1.6). Catalysed by S-adenosylmethionine synthetase: metK (DK60_87).
(2) S-Adenosyl-L-methionine => S-Adenosyl-L-homocysteine. Reaction R04858. No gene is listed for this step.
(3) S-Adenosyl-L-homocysteine => L-Homocysteine. S-Adenosyl-L-homocysteine + H2O <=> Adenosine + L-Homocysteine (R00192, EC 3.13.2.1). Catalysed by adenosylhomocysteinase: ahcY (DK60_30).
(4) L-Serine + L-Homocysteine => L-Cystathionine. Reaction R01290. No gene is listed for this step.

## Further reactions
5'-Methylthioadenosine => 5-Methylthio-D-ribose. 5'-Methylthioadenosine + H2O <=> Adenine + 5-Methylthio-D-ribose (R01401, EC 3.2.2.9). Catalysed by adenosylhomocysteine nucleosidase: DK60_2086.
5'-Methylthioadenosine => S-Methyl-5-thio-D-ribose 1-phosphate. 5'-Methylthioadenosine + Orthophosphate <=> Adenine + S-Methyl-5-thio-D-ribose 1-phosphate (R01402, EC 2.4.2.28). Catalysed by purine-nucleoside/S-methyl-5'-thioadenosine phosphorylase / adenosine deaminase: DK60_1546.
S-Adenosyl-L-homocysteine => S-Ribosyl-L-homocysteine. S-Adenosyl-L-homocysteine + H2O <=> S-Ribosyl-L-homocysteine + Adenine (R00194, EC 3.2.2.9). Catalysed by adenosylhomocysteine nucleosidase: DK60_2086.
L-Methionine => Methanethiol. L-Methionine + H2O <=> Methanethiol + Ammonia + 2-Oxobutanoate (R00654, EC 4.4.1.11). Catalysed by methionine-gamma-lyase: DK60_1943.
Methanethiol => L-Methionine. O-Acetyl-L-homoserine + Methanethiol <=> L-Methionine + Acetate (R00651, EC 2.5.1.49). Catalysed by O-acetylhomoserine (thiol)-lyase: DK60_857.
L-Homoserine => O-Acetyl-L-homoserine. Acetyl-CoA + L-Homoserine <=> CoA + O-Acetyl-L-homoserine (R01776, EC 2.3.1.31). Catalysed by homoserine O-succinyltransferase/O-acetyltransferase: metA.
O-Acetyl-L-homoserine => L-Homocysteine. O-Acetyl-L-homoserine + Hydrogen sulfide <=> L-Homocysteine + Acetate (R01287, EC 2.5.1.49). Catalysed by O-acetylhomoserine (thiol)-lyase: DK60_857.
O-Acetyl-L-homoserine => L-Homocysteine. O-Acetyl-L-homoserine + Thiosulfate + Thioredoxin + H+ <=> L-Homocysteine + Sulfite + Thioredoxin disulfide + Acetate (R02026). Catalysed by O-acetylhomoserine (thiol)-lyase: DK60_857.
2-Oxobutanoate <=> (S)-2-Aminobutanoate. (S)-2-Aminobutanoate + 2-Oxoglutarate <=> 2-Oxobutanoate + L-Glutamate (R10991, EC 2.6.1.42). Catalysed by branched-chain amino acid aminotransferase: DK60_2372.
(S)-2-Aminobutanoate => gamma-L-Glutamyl-L-2-aminobutyrate. ATP + L-Glutamate + (S)-2-Aminobutanoate <=> ADP + Orthophosphate + gamma-L-Glutamyl-L-2-aminobutyrate (R10993, EC 6.3.2.2). Catalysed by glutamate---cysteine ligase: DK60_2456.
gamma-L-Glutamyl-L-2-aminobutyrate => Ophthalmate. ATP + gamma-L-Glutamyl-L-2-aminobutyrate + Glycine <=> ADP + Orthophosphate + Ophthalmate (R10994, EC 6.3.2.3). Catalysed by glutathione synthase: gshB (DK60_62).
O-Succinyl-L-homoserine => L-Homocysteine. O-Succinyl-L-homoserine + Hydrogen sulfide <=> L-Homocysteine + Succinate (R01288, EC 2.5.1.-). Catalysed by O-succinylhomoserine sulfhydrylase: metZ (DK60_402).
L-Cysteine <=> Pyruvate. L-Cysteine + H2O <=> Hydrogen sulfide + Pyruvate + Ammonia (R00782, EC 4.4.1.13). Catalysed by cysteine-S-conjugate beta-lyase: metC.
3-Sulfino-L-alanine => 3-Sulfinylpyruvate. 3-Sulfino-L-alanine + 2-Oxoglutarate <=> 3-Sulfinylpyruvate + L-Glutamate (R02619, EC 2.6.1.1). Catalysed by aspartate aminotransferase: DK60_1519.
Mercaptopyruvate => Pyruvate. Mercaptopyruvate + Thioredoxin <=> Hydrogen sulfide + Pyruvate + Thioredoxin disulfide (R03105, EC 2.8.1.2). Catalysed by thiosulfate/3-mercaptopyruvate sulfurtransferase: DK60_1107.
L-Cysteine <=> Mercaptopyruvate. L-Cysteine + 2-Oxoglutarate <=> Mercaptopyruvate + Glutamate (R00896, EC 2.6.1.1). Catalysed by aspartate aminotransferase: DK60_1519.
L-Cysteate <=> 3-Sulfopyruvate. L-Cysteate + 2-Oxoglutarate <=> 3-Sulfopyruvate + L-Glutamate (R02433, EC 2.6.1.1). Catalysed by aspartate aminotransferase: DK60_1519.
L-Cystine => Thiocysteine. L-Cystine + H2O <=> Pyruvate + Ammonia + Thiocysteine (R02408, EC 4.4.1.13). Catalysed by cysteine-S-conjugate beta-lyase: metC.
L-Serine => Dehydroalanine. L-Serine <=> Dehydroalanine + H2O (R00590, EC 4.3.1.17). Catalysed by L-serine dehydratase: DK60_1223.
O-Phospho-L-serine <=> 3-Phosphonooxypyruvate. O-Phospho-L-serine + 2-Oxoglutarate <=> 3-Phosphonooxypyruvate + L-Glutamate (R04173, EC 2.6.1.52). Catalysed by phosphoserine aminotransferase: DK60_1694.
3-Phosphonooxypyruvate <=> 3-Phospho-D-glycerate. 3-Phospho-D-glycerate + NAD+ <=> 3-Phosphonooxypyruvate + NADH + H+ (R01513, EC 1.1.1.95). Catalysed by D-3-phosphoglycerate dehydrogenase / 2-oxoglutarate reductase: serA (DK60_1693), DK60_2179.
O-Phospho-L-serine => L-Cysteine. O-Phospho-L-serine + Hydrogen sulfide <=> L-Cysteine + Orthophosphate (R07274, EC 2.5.1.47). Catalysed by cysteine synthase: cysK, DK60_1105.
(2R)-3-Sulfolactate <=> 3-Sulfopyruvate. (2R)-3-Sulfolactate + NAD+ <=> 3-Sulfopyruvate + NADH + H+ (R07136, EC 1.1.1.37). Catalysed by malate dehydrogenase: mdh (DK60_1912).

## Modules complete in this genome
Cysteine biosynthesis, serine => cysteine (M00021)
